A KEGG organism pathway
Organism: Klebsiella variicola DX120E (Prokaryotes > Bacteria > Enterobacteria > Klebsiella)
Projected from a reference pathway through KEGG orthologs, so not all of it need apply to this organism.

Reaction sequence 1
1) Nitrate <=> Nitrite. Nitrite + Acceptor + H2O <=> Nitrate + Reduced acceptor (R00798, EC 1.7.99.-). Catalysed by nitrate reductase / nitrite oxidoreductase, alpha subunit: KR75_24430; nitrate reductase / nitrite oxidoreductase, beta subunit: KR75_24425; assimilatory nitrate reductase catalytic subunit: KR75_24455; nitrate reductase gamma subunit: KR75_24415.
2) Nitrite => Ammonia. Ammonia + 3 NAD+ + 2 H2O <=> Nitrite + 3 NADH + 3 H+ (R00787, EC 1.7.1.15, 1.7.1.4). Catalysed by nitrite reductase [NAD(P)H]: KR75_24460; nitrite reductase (NADH) large subunit: KR75_06310; nitrite reductase (NADH) small subunit: nirD (KR75_06315). Alternatively: Ammonia + 3 NADP+ + 2 H2O <=> Nitrite + 3 NADPH + 3 H+ (R00789, EC 1.7.1.4). Catalysed by nitrite reductase [NAD(P)H]: KR75_24460.

Further reactions
* Nitrogen => Ammonia. 16 ATP + Nitrogen + 8 Reduced ferredoxin + 8 H+ + 16 H2O <=> 16 Orthophosphate + 16 ADP + 8 Oxidized ferredoxin + 2 Ammonia + Hydrogen (R05185, EC 1.18.6.1). Catalysed by nitrogenase molybdenum-iron protein alpha chain: KR75_26125; nitrogenase iron protein NifH: KR75_26120; nitrogenase molybdenum-iron protein beta chain: KR75_26130.
* Nitrate => Nitrite. Nitrate + Hydroquinone <=> Nitrite + Quinone + H2O (R09497, EC 1.7.5.1). Catalysed by nitrate reductase / nitrite oxidoreductase, alpha subunit: KR75_24430; nitrate reductase / nitrite oxidoreductase, beta subunit: KR75_24425; nitrate reductase gamma subunit: KR75_24415.
* Ammonia => L-Glutamine. ATP + L-Glutamate + Ammonia <=> ADP + Orthophosphate + L-Glutamine (R00253, EC 6.3.1.2). Catalysed by glutamine synthetase: KR75_08405.
* L-Glutamate <=> Ammonia. L-Glutamate + NAD+ + H2O <=> 2-Oxoglutarate + Ammonia + NADH + H+ (R00243, EC 1.4.1.3). Catalysed by glutamate dehydrogenase (NAD(P)+): KR75_19830.
* L-Glutamate <=> Ammonia. L-Glutamate + NADP+ + H2O <=> 2-Oxoglutarate + Ammonia + NADPH + H+ (R00248, EC 1.4.1.13, 1.4.1.3, 1.4.1.4). Catalysed by glutamate dehydrogenase (NAD(P)+): KR75_19830; glutamate dehydrogenase (NADP+): KR75_18625; glutamate synthase (NADPH) large chain: KR75_05660; glutamate synthase (NADPH) small chain: KR75_05665.
* L-Glutamine => L-Glutamate. 2 L-Glutamate + NADP+ <=> L-Glutamine + 2-Oxoglutarate + NADPH + H+ (R00114, EC 1.4.1.13). Catalysed by glutamate synthase (NADPH) large chain: KR75_05660; glutamate synthase (NADPH) small chain: KR75_05665.
* CO2 => HCO3-. HCO3- + H+ <=> CO2 + H2O (R10092, EC 4.2.1.1). Catalysed by carbonic anhydrase: KR75_10930, KR75_12460, KR75_22920.
* Hydroxylamine => Ammonia. Ammonia + NAD+ + H2O <=> Hydroxylamine + NADH + H+ (R00143, EC 1.7.99.1). Catalysed by hydroxylamine reductase: KR75_16685.
* 2-Nitropropane => Nitrite. Ethylnitronate + Oxygen + Reduced FMN <=> Acetaldehyde + Nitrite + FMN + H2O (R00025, EC 1.13.12.16). Catalysed by nitronate monooxygenase: KR75_20780.

Other genes on the map
* KR75_24435: nitrate/nitrite transporter [K02575]
* KR75_24475: nitrate/bicarbonate ABC transporter substrate-binding protein [K15576]
* KR75_24470: nitrate ABC transporter, permease protein [K15577]
* KR75_24465: nitrate ABC transporter ATP-binding protein [K15578; EC 7.3.2.4]

This pathway is Nitrogen metabolism - Klebsiella variicola DX120E.
KEGG pathway kvd00910
Class: Metabolism > Energy metabolism

Modules complete in this genome
* Assimilatory nitrate reduction, nitrate => ammonia (M00531)
* Dissimilatory nitrate reduction, nitrate => ammonia (M00530)
* Nitrogen fixation, nitrogen => ammonia (M00175)
